Path2Models BMID000000140646: Isoquinoline alkaloid biosynthesis
Organism: Erwinia amylovora (strain ATCC 49946 / CCPPB 0273 / Ea273 / 27-3)
2 reactions and 3 genes.
The model assigns no subsystems; reactions are grouped by the KEGG pathway of their KEGG reaction, so a group may be only a fragment of its pathway. Arrows are two-way because the pipeline did not curate directions.

1. L-tyrosine:2-oxoglutarate aminotransferase (MNXR32524_i), EC 2.6.1.1, 2.6.1.5, 2.6.1.57, 2.6.1.9
   2-oxoglutarate + L-tyrosine zwitterion <-> 3-(4-hydroxyphenyl)pyruvate + L-glutamate  (intracellular)
   Genes: EAM_1356 or EAM_2143 or EAM_0298

2. L-Tyrosine:oxygen oxidoreductase (deaminating) (MNXR14134_i), EC 1.4.3.2
   H(+) + H2O + dioxygen + L-tyrosine zwitterion <-> H(+) + NH4(+) + 3-(4-hydroxyphenyl)pyruvate + hydrogen peroxide  (intracellular)
   Genes: EAM_0298 or EAM_1356 or EAM_2143

Genes: EAM_1356, EAM_2143, EAM_0298